One subsystem of SRR9205995.asm1 (Gibbons-Lab/2021_microbiome_course_data), a genome-scale metabolic model of an organism or community that the file does not name: 3 reactions and 1 gene.
The model file names no subsystems; reactions are grouped by the subsystem or pathway that their identifiers have in BiGG, VMH, KEGG or MetaCyc, so a group may be only a fragment of its pathway.

1. Dihydropyrimidinase (5,6-dihydrouracil), EC 3.5.2.2
   5,6-dihydrouracil + H2O -> N-Carbamoyl-beta-alanine + H+  (cytosol)

2. B-ureidopropionase, EC 3.5.1.6
   N-Carbamoyl-beta-alanine + H2O + 2 H+ -> Beta-Alanine + CO2 + Ammonium  (cytosol)
   Genes: k141_27_26

3. Dihydrouracil dehydrogenase (NADP), EC 1.3.1.2
   5,6-dihydrouracil + Nicotinamide adenine dinucleotide phosphate <-> H+ + Nicotinamide adenine dinucleotide phosphate - reduced + Uracil  (cytosol)

Subsystem: Pyrimidine catabolism